One subsystem of SRR9205724.asm1 (Gibbons-Lab/2021_microbiome_course_data), a genome-scale metabolic model of an organism or community that the file does not name: 3 reactions and 3 genes.
The model file names no subsystems; reactions are grouped by the subsystem or pathway that their identifiers have in BiGG, VMH, KEGG or MetaCyc, so a group may be only a fragment of its pathway.

reaction | equation | compartment | EC | gene rule | PMID
Alpha-N-arabinofuranosidase | Alpha-L-Arabinan (3 subunits) + 2 H2O → 3 L-Arabinose | extracellular space | - | k141_33_65 | -
Arabinose reductase | L-Arabinose + H+ + NADPH → L Arabinitol + NADP+ | cytosol | 1.1.1.2, 1.1.1.21 | k141_50_128 | -
D-ribulokinase (D-ribulose) | ATP + D-Ribulose → ADP + H+ + D-Ribulose 5-phosphate | cytosol | 2.7.1.16, 2.7.1.47 | k141_115_32 | -

Genes: k141_33_65, k141_50_128, k141_115_32

Subsystem: Pentose and glucuronate interconversions